AGORA2 Cutibacterium acnes J165: Pyrimidine catabolism
Organism: Cutibacterium acnes J165
16 reactions and 17 genes.

1. ATP:2-deoxy-5-hydroxymethylcytidine-5-diphosphate phosphotransferase
   2-Deoxy-5-hydroxymethylcytidine-5-diphosphate + ATP <-> 2-Deoxy-5-hydroxymethylcytidine-5-triphosphate + ADP  (cytosol)
   Genes: WP_002515614.1

2. dCMP deaminase irreversible
   dCMP + Water + proton -> dUMP + Ammonium  (cytosol)
   Genes: HMPREF9207_RS08880

3. 5-Nucleotidase (dUMP), EC 3.1.3.5, 3.1.3.89
   dUMP + Water -> Deoxyuridine + hydrogenphosphate  (cytosol)
   Genes: HMPREF9207_RS04710 or HMPREF9207_RS04705
   Rhea 29358; KEGG R02102; MetaNetX MNXR102028

4. dCTP aminohydrolase (dUMP-forming)
   dCTP + 2 Water -> dUMP + Ammonium + Diphosphate  (cytosol)
   Genes: HMPREF9207_RS06330 or WP_002514731.1
   MetaNetX MNXR93919

5. NAD dependent dihydoorotic acid dehydrogenase
   (S)-dihydroorotate + Nicotinamide adenine dinucleotide -> proton + Nicotinamide adenine dinucleotide - reduced + Orotate  (cytosol)
   Genes: 679195.3.656_10.peg or 679195.3.657_11.peg

6. DUTP Diphosphatase, EC 3.6.1.-, 3.6.1.23, 3.6.1.9
   dUTP + Water -> dUMP + proton + Diphosphate  (cytosol)
   Genes: (WP_002515489.1 or HMPREF9207_RS07555) or (WP_002516473.1 or HMPREF9207_RS03830)
   Rhea 10251; KEGG R02100; MetaNetX MNXR97822

7. 5-Nucleotidase (dCMP), EC 3.1.3.5, 3.1.3.89
   dCMP + Water -> Deoxycytidine + hydrogenphosphate  (cytosol)
   Genes: HMPREF9207_RS04705 or HMPREF9207_RS04710
   Rhea 29366; KEGG R01664; MetaNetX MNXR102033

8. Deoxycytidine Deaminase, EC 3.5.4.5
   Deoxycytidine + Water + proton -> Deoxyuridine + Ammonium  (cytosol)
   Genes: (WP_002514731.1 or HMPREF9207_RS06330) or HMPREF9207_RS06270
   Rhea 13436; KEGG R02485; MetaNetX MNXR97207

9. 5-Nucleotidase (CMP), EC 3.1.3.5, 3.1.3.91
   CMP + Water -> Cytidine + hydrogenphosphate  (cytosol)
   Genes: HMPREF9207_RS04710 or HMPREF9207_RS04705
   Rhea 29370; KEGG R00511; MetaNetX MNXR102034

10. Cytidine Deaminase, EC 3.5.4.5
   Cytidine + Water + proton -> Ammonium + Uridine  (cytosol)
   Genes: (WP_002514731.1 or HMPREF9207_RS06330) or HMPREF9207_RS06270
   Rhea 16072; KEGG R01878; MetaNetX MNXR97039

11. 5-Nucleotidase (dTMP), EC 3.1.3.35, 3.1.3.5, 3.1.3.89
   dTMP + Water -> hydrogenphosphate + Thymidine  (cytosol)
   Genes: HMPREF9207_RS04705 or HMPREF9207_RS04710
   Rhea 11083; KEGG R01569; MetaNetX MNXR102035

12. Thymidine Phosphorylase, EC 2.4.2.2, 2.4.2.4
   hydrogenphosphate + Thymidine <-> 2-Deoxy-D-ribose 1-phosphate + Thymine  (cytosol)
   Genes: HMPREF9207_RS03600 or WP_002516498.1
   KEGG R01570; MetaNetX MNXR104887

13. 5, 6-Dihydrothymine:NAD+ Oxidoreductase, EC 1.3.1.1
   proton + Nicotinamide adenine dinucleotide - reduced + Thymine -> 5,6-dihydrothymine + Nicotinamide adenine dinucleotide  (cytosol)
   Genes: WP_073842136.1
   KEGG R01414; MetaNetX MNXR105323

14. P1,P4-Bis(5-nucleosyl)-tetraphosphate nucleotidohydrolase, EC 3.6.1.17
   Water + P1,P4-Bis(5-uridyl) tetraphosphate; UppppU <-> 2 proton + UMP + UTP  (cytosol)
   Genes: HMPREF9207_RS03560
   MetaNetX MNXR73713

15. 5-Nucleotidase (UMP), EC 3.1.3.5
   Water + UMP -> hydrogenphosphate + Uridine  (cytosol)
   Genes: HMPREF9207_RS04705 or HMPREF9207_RS04710
   Rhea 29362; KEGG R00963; MetaNetX MNXR102032

16. 5, 6-Dihydrouracil:NAD+ Oxidoreductase, EC 1.3.1.1
   5,6-dihydrouracil + Nicotinamide adenine dinucleotide -> proton + Nicotinamide adenine dinucleotide - reduced + uracil  (cytosol)
   Genes: WP_073842136.1
   MetaNetX MNXR5810

Genes: WP_002515614.1, WP_002514731.1, HMPREF9207_RS06330, HMPREF9207_RS06270, HMPREF9207_RS08880, 679195.3.656_10.peg, 679195.3.657_11.peg, WP_002515489.1, HMPREF9207_RS07555, WP_002516473.1, HMPREF9207_RS03830, HMPREF9207_RS04710, HMPREF9207_RS04705, HMPREF9207_RS03600, WP_002516498.1, HMPREF9207_RS03560, WP_073842136.1